Glutathione metabolism in Prochlorococcus marinus str. NATL2A
Subsystem of KBase model GCF_000012465.1, a genome-scale metabolic model of Prochlorococcus marinus str. NATL2A. It holds 5 reactions and 6 genes.
The model file names no subsystems; reactions are grouped by the subsystem or pathway that their identifiers have in BiGG, VMH, KEGG or MetaCyc, so a group may be only a fragment of its pathway.

- H2O + Cys-Gly ⇌ Glycine + L-Cysteine in the cytosol. L-cysteinylglycine dipeptidase (EC 3.4.11.1, 3.4.11.2, 3.4.11.23), encoded by PMN2A_RS02510 or PMN2A_RS07720 or PMN2A_RS06520.
- ATP + Glycine + gamma-Glutamylcysteine → ADP + Phosphate + GSH + H+ in the cytosol. gamma-L-Glutamyl-L-cysteine:glycine ligase (ADP-forming) (EC 6.3.2.3), encoded by PMN2A_RS01125.
- H2O2 + 2 GSH → 2 H2O + Oxidized glutathione in the cytosol. Glutathione:hydrogen-peroxide oxidoreductase (EC 1.11.1.9), encoded by PMN2A_RS09315.
- NADP + 2 GSH ⇌ NADPH + H+ + Oxidized glutathione in the cytosol. glutathione:NADP+ oxidoreductase (EC 1.6.4.2, 1.8.1.7), encoded by PMN2A_RS02950.
- L-Glutamate + Cys-Gly → H2O + GSH in the cytosol. glutathione gamma-glutamylaminopeptidase (EC 2.3.2.2, 3.4.19.13), no gene assigned.